# Cardiolipin Biosynthesis CL(i-12:0/i-19:0/i-15:0/a-15:0)[rac] (SMP0470992)

Organism: Homo sapiens
Category: Metabolite Pathway / Metabolic

## Summary
Cardiolipin (CL) is an important component of the inner mitochondrial membrane where it constitutes about 20% of the total lipid composition. It is essential for the optimal function of numerous enzymes that are involved in mitochondrial energy metabolism (Wikipedia). Cardiolipin biosynthesis occurs mainly in the mitochondria, but there also exists an alternative synthesis route for CDP-diacylglycerol that takes place in the endoplasmic reticulum. This second route may supplement this pathway. All membrane-localized enzymes are coloured dark green in the image. First, dihydroxyacetone phosphate (or glycerone phosphate) from glycolysis is used by the cytosolic enzyme glycerol-3-phosphate dehydrogenase [NAD(+)] to synthesize sn-glycerol 3-phosphate. Second, the mitochondrial outer membrane enzyme glycerol-3-phosphate acyltransferase esterifies an acyl-group to the sn-1 position of sn-glycerol 3-phosphate to form 1-acyl-sn-glycerol 3-phosphate (lysophosphatidic acid or LPA). Third, the enzyme 1-acyl-sn-glycerol-3-phosphate acyltransferase converts LPA into phosphatidic acid (PA or 1,2-diacyl-sn-glycerol 3-phosphate) by esterifying an acyl-group to the sn-2 position of the glycerol backbone. PA is then transferred to the inner mitochondrial membrane to continue cardiolipin synthesis. Fourth, magnesium-dependent phosphatidate cytidylyltransferase catalyzes the conversion of PA into CDP-diacylglycerol. Fifth, CDP-diacylglycerol--glycerol-3-phosphate 3-phosphatidyltransferase synthesizes phosphatidylglycerophosphate (PGP). Sixth, phosphatidylglycerophosphatase and protein-tyrosine phosphatase dephosphorylates PGP to form phosphatidylglycerol (PG). Last, cardiolipin synthase catalyzes the synthesis of cardiolipin by transferring a phosphatidyl group from a second CDP-diacylglycerol to PG. It requires a divalent metal cation cofactor.

## References
PMID 16678169, PMID 21173190, PMID 22409430, PMID 16460752, PMID 24549054, PMID 7772607, PMID 14702039, PMID 17974005